Lactobacillus plantarum strain RI-147 (Tjmoutinho/Lactobacillus): Exchange and demand reactions
Organism: Lactiplantibacillus plantarum
102 reactions.

Boundary reactions, extracellular, both ways: H+; L-methionine R-oxide; Pb; Glycine; L-alanylglycine; ala-L-Thr-L; ala-L-glu-L; Salicin; Cd2+; GLUM; D-Fructose; Glycerol-3-phosphate; H2O; L-Glutamate; Na+; Cu2+; L-Arabinose; D-Mannitol; Cys-Gly; GLCN; NH3; Ni2+; Fe2+; Maltose; Glycerol; Gly-Met; Phosphate; L-Methionine; Choline sulfate; Zn2+; Choline; ala-L-asp-L; Sucrose; Dulcose; Gly-Phe; D-Serine; L-Serine; Xylose; Ferrichrome; D-Methionine; N-Acetyl-D-glucosamine; Butyro-betaine; Gly-Cys; Ursin; XAN; Gly-Gln; Allantoin; Riboflavin; Sorbitol; D-Alanine; Galactose; L-Malate; 2-Oxoglutarate; Cytosine; Mg; D-Mannose; Thiamin; L-Lactate; L-Lysine; BET; Gly-Tyr; fe3; Mn2+; Co2+; ARSENOBETAINE; L-Methionine S-oxide; Hg2+; Ala-Leu; gly-asp-L; D-Glucose; TRHL; D-Ribose; HYXN; crotonobetaine; gly-pro-L; Gly-Leu; BIOT; O2; gly-glu-L; Ala-Gln; Uracil; L-Glutamine; met-L-ala-L; gly-asn-L; K+; Ala-His; CELB; CO2; PAN; Heme; Menaquinone 7; Cl-; L-Valine; Spermidine; Lanosterol; L-Isoleucine; ocdca; Nicotinamide ribonucleotide; Sulfate; Folate; Ca2+.
Boundary reactions, cytosol, both ways: Biomass.